One subsystem of Model Exported from COBRA Toolbox (emilpaulitz/PCM), a genome-scale metabolic model of an organism or community that the file does not name: 3 reactions and 6 genes.

1. O-phospho-L-serine phosphohydrolase, EC 3.1.3.3
   H2O, water + O-Phosphoserine => Orthophosphate + Serine  (chloroplast)
   Genes: ATBla_1_1G27280
   Rhea 21208, 21209; KEGG R00582; MetaNetX MNXR162386

2. 3-Phospho-D-glycerate:NAD+ 2-oxidoreductase, EC 1.1.1.95
   NAD+ + 3-Phosphoglycerate <=> NADH + H+, proton + 3-Phosphohydroxypyruvate  (chloroplast)
   Genes: ATBla_1_1G26470 or ATBla_1_3G28680 or ATBla_1_4G41150
   Rhea 12641, 12642; KEGG R01513; MetaNetX MNXR102527

3. 3-Phosphoserine:2-oxoglutarate aminotransferase, EC 2.6.1.52
   alpha-Ketoglutarate, 2-Oxoglutarate + O-Phosphoserine <=> Glutamate + 3-Phosphohydroxypyruvate  (chloroplast)
   Genes: ATBla_1_2G17800 or ATBla_1_4G42560
   Rhea 14329, 14330; KEGG R04173; MetaNetX MNXR162393

Subsystem: MetaCyc:L-serine biosynthesis I